AGORA2 Salmonella enterica subsp enterica serovar Paratyphi A str ATCC 9150: Geraniol degradation
Organism: Salmonella enterica subsp enterica serovar Paratyphi A str ATCC 9150
4 reactions and 8 genes.

1. geranyl-diphosphate diphosphate-lyase [(3R)-linalool-forming]
   Geranyl diphosphate + Water ⇌ (3R)-Linalool + Diphosphate  (cytosol)
   Genes: SEEPA511_RS10005 or WP_000424187.1

2. geranial:NAD+ oxidoreductase
   Water + Nicotinamide adenine dinucleotide + trans-Citral ⇌ Geranic acid + 2 proton + Nicotinamide adenine dinucleotide - reduced  (cytosol)
   Genes: SEEPA511_RS01555 or WP_001289141.1 or WP_000799940.1

3. 3-hydroxy-5-methylhex-4-enoyl-CoA:NAD+ oxidoreductase
   3-Hydroxy-5-methylhex-4-enoyl-CoA + Nicotinamide adenine dinucleotide ⇌ 5-Methyl-3-oxo-4-hexenoyl-CoA + proton + Nicotinamide adenine dinucleotide - reduced  (cytosol)
   Genes: SEEPA511_RS16845

4. 3-hydroxy-3-(4-methylpent-3-en-1-yl)glutaryl-CoA acetate-lyase
   3-Hydroxy-3-(4-methylpent-3-en-1-yl)glutaryl-CoA ⇌ 7-Methyl-3-oxo-6-octenoyl-CoA + Acetate  (cytosol)
   Genes: SEEPA511_RS02515 or WP_001029662.1